A KEGG organism pathway
Organism: Sinorhizobium fredii NGR234 (Prokaryotes > Bacteria > Alphaproteobacteria > Sinorhizobium)
Derived from the reference map by orthology, which does not show that the pathway is active here.

Reaction sequence 1:
1) L-Serine <=> O-Acetyl-L-serine. L-Serine + Acetyl-CoA <=> O-Acetyl-L-serine + CoA (R00586, EC 2.3.1.30). Catalysed by serine O-acetyltransferase: cysE (NGR_c13220).
2) O-Acetyl-L-serine + Hydrogen sulfide => L-Cysteine. O-Acetyl-L-serine + Hydrogen sulfide <=> L-Cysteine + Acetate (R00897, EC 2.5.1.47). Catalysed by cysteine synthase: cysK2 (NGR_c14980), cysK1 (NGR_c36850).

Reaction sequence 2 (genes listed for only part of it):
1) L-Aspartate => 4-Phospho-L-aspartate. ATP + L-Aspartate <=> ADP + 4-Phospho-L-aspartate (R00480, EC 2.7.2.4). Catalysed by aspartate kinase: lysC (NGR_c26590).
2) 4-Phospho-L-aspartate => L-Aspartate 4-semialdehyde. L-Aspartate 4-semialdehyde + Orthophosphate + NADP+ <=> 4-Phospho-L-aspartate + NADPH + H+ (R02291, EC 1.2.1.11). Catalysed by aspartate-semialdehyde dehydrogenase: NGR_c33220.
3) L-Aspartate 4-semialdehyde <=> L-Homoserine. L-Homoserine + NAD+ <=> L-Aspartate 4-semialdehyde + NADH + H+ (R01773, EC 1.1.1.3). Catalysed by homoserine dehydrogenase: thrA (NGR_c14020), thrA (NGR_b07030). Alternatively: L-Homoserine + NADP+ <=> L-Aspartate 4-semialdehyde + NADPH + H+ (R01775, EC 1.1.1.3). Catalysed by homoserine dehydrogenase: thrA.
4) L-Homoserine <=> O-Succinyl-L-homoserine. Succinyl-CoA + L-Homoserine <=> CoA + O-Succinyl-L-homoserine (R01777, EC 2.3.1.46). Catalysed by homoserine O-succinyltransferase/O-acetyltransferase: metA (NGR_c31610).
5) O-Succinyl-L-homoserine => L-Cystathionine. Reaction R03260. No gene is listed for this step.
6) From the product of step 3: L-Homoserine => O-Phospho-L-homoserine. Reaction R01771. No gene is listed for this step.
7) O-Phospho-L-homoserine => L-Cystathionine. Reaction R13363. No gene is listed for this step.
8) L-Cystathionine => L-Homocysteine. L-Cystathionine + H2O <=> L-Homocysteine + Ammonia + Pyruvate (R01286, EC 4.4.1.13). Catalysed by cysteine-S-conjugate beta-lyase: metC (NGR_c13180).
9) L-Homocysteine => L-Methionine. 5-Methyltetrahydrofolate + L-Homocysteine <=> Tetrahydrofolate + L-Methionine (R00946, EC 2.1.1.13). Catalysed by 5-methyltetrahydrofolate--homocysteine methyltransferase: NGR_c18290, NGR_c18460, metH (NGR_c30540).

Reaction sequence 3 (genes listed for only part of it):
1) L-Methionine => S-Adenosyl-L-methionine. Orthophosphate + Diphosphate + S-Adenosyl-L-methionine <=> ATP + L-Methionine + H2O (R00177, EC 2.5.1.6). Catalysed by S-adenosylmethionine synthetase: metK (NGR_c00480).
2) S-Adenosyl-L-methionine => S-Adenosyl-L-homocysteine. Reaction R04858. No gene is listed for this step.
3) S-Adenosyl-L-homocysteine => L-Homocysteine. S-Adenosyl-L-homocysteine + H2O <=> Adenosine + L-Homocysteine (R00192, EC 3.13.2.1). Catalysed by adenosylhomocysteinase: ahcY (NGR_c33880).
4) L-Serine + L-Homocysteine => L-Cystathionine. L-Serine + L-Homocysteine <=> L-Cystathionine + H2O (R01290, EC 4.2.1.22). Catalysed by cystathionine beta-synthase: conserved putative cysteine synthase (NGR_a00730), NGR_b03540.

Further reactions:
5'-Methylthioadenosine => 5-Methylthio-D-ribose. 5'-Methylthioadenosine + H2O <=> Adenine + 5-Methylthio-D-ribose (R01401, EC 3.2.2.9). Catalysed by adenosylhomocysteine nucleosidase: NGR_c36530.
5'-Methylthioadenosine => S-Methyl-5-thio-D-ribose 1-phosphate. 5'-Methylthioadenosine + Orthophosphate <=> Adenine + S-Methyl-5-thio-D-ribose 1-phosphate (R01402, EC 2.4.2.28). Catalysed by purine-nucleoside/S-methyl-5'-thioadenosine phosphorylase / adenosine deaminase: NGR_c22940.
4-Methylthio-2-oxobutanoic acid => L-Methionine. 4-Methylthio-2-oxobutanoic acid + L-Glutamate <=> L-Methionine + 2-Oxoglutarate (R07396, EC 2.6.1.57). Catalysed by aromatic-amino-acid transaminase: NGR_c36470.
S-Adenosyl-L-homocysteine => S-Ribosyl-L-homocysteine. S-Adenosyl-L-homocysteine + H2O <=> S-Ribosyl-L-homocysteine + Adenine (R00194, EC 3.2.2.9). Catalysed by adenosylhomocysteine nucleosidase: NGR_c36530.
L-Methionine => Methanethiol. L-Methionine + H2O <=> Methanethiol + Ammonia + 2-Oxobutanoate (R00654, EC 4.4.1.11). Catalysed by methionine-gamma-lyase: NGR_c21870.
Methanethiol => L-Methionine. O-Acetyl-L-homoserine + Methanethiol <=> L-Methionine + Acetate (R00651, EC 2.5.1.49). Catalysed by O-acetylhomoserine (thiol)-lyase: NGR_c10280.
S-Adenosyl-L-methionine => N-Acyl-L-homoserine lactone + 5'-Methylthioadenosine. Acyl-[acyl-carrier protein] + S-Adenosyl-L-methionine <=> Acyl-carrier protein + 5'-Methylthioadenosine + N-Acyl-L-homoserine lactone (R08940, EC 2.3.1.184). Catalysed by acyl homoserine lactone synthase: traI (NGR_a04220); acyl homoserine lactone synthase: NGR_c16900.
L-Homoserine => O-Acetyl-L-homoserine. Acetyl-CoA + L-Homoserine <=> CoA + O-Acetyl-L-homoserine (R01776, EC 2.3.1.31). Catalysed by homoserine O-succinyltransferase/O-acetyltransferase: metA.
O-Acetyl-L-homoserine => L-Homocysteine. O-Acetyl-L-homoserine + Hydrogen sulfide <=> L-Homocysteine + Acetate (R01287, EC 2.5.1.49). Catalysed by O-acetylhomoserine (thiol)-lyase: NGR_c10280.
O-Acetyl-L-homoserine => L-Homocysteine. O-Acetyl-L-homoserine + Thiosulfate + Thioredoxin + H+ <=> L-Homocysteine + Sulfite + Thioredoxin disulfide + Acetate (R02026). Catalysed by O-acetylhomoserine (thiol)-lyase: NGR_c10280.
2-Oxobutanoate <=> (S)-2-Aminobutanoate. (S)-2-Aminobutanoate + 2-Oxoglutarate <=> 2-Oxobutanoate + L-Glutamate (R10991, EC 2.6.1.42). Catalysed by branched-chain amino acid aminotransferase: NGR_c07270, ilvE (NGR_c35490).
(S)-2-Aminobutanoate => gamma-L-Glutamyl-L-2-aminobutyrate. ATP + L-Glutamate + (S)-2-Aminobutanoate <=> ADP + Orthophosphate + gamma-L-Glutamyl-L-2-aminobutyrate (R10993, EC 6.3.2.2). Catalysed by glutamate---cysteine ligase: NGR_c03850.
gamma-L-Glutamyl-L-2-aminobutyrate => Ophthalmate. ATP + gamma-L-Glutamyl-L-2-aminobutyrate + Glycine <=> ADP + Orthophosphate + Ophthalmate (R10994, EC 6.3.2.3). Catalysed by glutathione synthase: gshB2 (NGR_c36830), gshB1 (NGR_b15460).
O-Succinyl-L-homoserine => L-Homocysteine. O-Succinyl-L-homoserine + Hydrogen sulfide <=> L-Homocysteine + Succinate (R01288, EC 2.5.1.-). Catalysed by O-succinylhomoserine sulfhydrylase: metZ (NGR_c01560).
L-Cysteine <=> Pyruvate. L-Cysteine + H2O <=> Hydrogen sulfide + Pyruvate + Ammonia (R00782, EC 4.4.1.13). Catalysed by cysteine-S-conjugate beta-lyase: metC.
3-Sulfino-L-alanine => 3-Sulfinylpyruvate. 3-Sulfino-L-alanine + 2-Oxoglutarate <=> 3-Sulfinylpyruvate + L-Glutamate (R02619, EC 2.6.1.1). Catalysed by aspartate aminotransferase: aatA3 (NGR_c22760), attA1 (NGR_c32960), aatA2 (NGR_c34380), NGR_b01730, aatA1 (NGR_b03080).
Mercaptopyruvate => Pyruvate. Mercaptopyruvate + Thioredoxin <=> Hydrogen sulfide + Pyruvate + Thioredoxin disulfide (R03105, EC 2.8.1.2). Catalysed by thiosulfate/3-mercaptopyruvate sulfurtransferase: sseA (NGR_c14960).
L-Cysteine <=> Mercaptopyruvate. L-Cysteine + 2-Oxoglutarate <=> Mercaptopyruvate + Glutamate (R00896, EC 2.6.1.1). Catalysed by aspartate aminotransferase: aatA3, attA1, aatA2, NGR_b01730, aatA1.
L-Cysteate <=> 3-Sulfopyruvate. L-Cysteate + 2-Oxoglutarate <=> 3-Sulfopyruvate + L-Glutamate (R02433, EC 2.6.1.1). Catalysed by aspartate aminotransferase: aatA3, attA1, aatA2, NGR_b01730, aatA1.
L-Cystine => Thiocysteine. L-Cystine + H2O <=> Pyruvate + Ammonia + Thiocysteine (R02408, EC 4.4.1.13). Catalysed by cysteine-S-conjugate beta-lyase: metC.
L-Serine => Dehydroalanine. L-Serine <=> Dehydroalanine + H2O (R00590, EC 4.3.1.17). Catalysed by L-serine dehydratase: NGR_c12440.
O-Phospho-L-serine <=> 3-Phosphonooxypyruvate. O-Phospho-L-serine + 2-Oxoglutarate <=> 3-Phosphonooxypyruvate + L-Glutamate (R04173, EC 2.6.1.52). Catalysed by phosphoserine aminotransferase: serC (NGR_c27710).
3-Phosphonooxypyruvate <=> 3-Phospho-D-glycerate. 3-Phospho-D-glycerate + NAD+ <=> 3-Phosphonooxypyruvate + NADH + H+ (R01513, EC 1.1.1.95). Catalysed by D-3-phosphoglycerate dehydrogenase / 2-oxoglutarate reductase: NGR_c27700, NGR_b17460.
O-Phospho-L-serine => L-Cysteine. O-Phospho-L-serine + Hydrogen sulfide <=> L-Cysteine + Orthophosphate (R07274, EC 2.5.1.47). Catalysed by cysteine synthase: cysK2, cysK1.
(2R)-3-Sulfolactate <=> 3-Sulfopyruvate. (2R)-3-Sulfolactate + NAD+ <=> 3-Sulfopyruvate + NADH + H+ (R07136, EC 1.1.1.37). Catalysed by malate dehydrogenase: NGR_c31300.

The pathway described above: Cysteine and methionine metabolism - Sinorhizobium fredii NGR234
KEGG pathway rhi00270
Class: Metabolism > Amino acid metabolism

Modules complete in this genome:
Cysteine biosynthesis, serine => cysteine (M00021)
